AGORA 1.03 Akkermansia muciniphila ATCC BAA-835: Valine, leucine, and isoleucine metabolism
Organism: Akkermansia muciniphila ATCC BAA-835
27 reactions and 17 genes.

- dihydrolipoamide + Isovaleryl-CoA <=> S-(2-Methylbutanoyl)-dihydrolipoamide + Coenzyme A in the cytosol. 3-methylbutanoyl-CoA:enzyme N6-(dihydrolipoyl)lysine, encoded by 349741.23.peg.1044.
- 2-methylbutanoyl-CoA(4-) + dihydrolipoamide <=> S-(2-Methylbutanoyl)-dihydrolipoamide + Coenzyme A in the cytosol. (S)-2-methylbutanoyl-CoA:enzyme N6-(dihydrolipoyl)lysine S-(2-methylbutanoyl)transferase, encoded by 349741.23.peg.1044.
- (R)-2,3-Dihydroxy-3-methylbutanoate => 3-methyl-2-oxobutanoate + Water in the cytosol. dihydroxy-acid dehydratase (2,3-dihydroxy-3-methylbutanoate) (EC 4.2.1.9), encoded by 349741.23.peg.1313.
- 3-Carboxy-3-hydroxy-4-methylpentanoate + Coenzyme A + proton <=> 3-methyl-2-oxobutanoate + Acetyl-CoA + Water in the cytosol. 3-methyl-2-oxobutanoate synthase, encoded by (349741.23.peg.62 and 349741.6.peg.61) or 349741.23.peg.81.
- 3-methyl-2-oxobutanoate + Coenzyme A + Nicotinamide adenine dinucleotide => carbon dioxide + isobutyryl-CoA(4-) + Nicotinamide adenine dinucleotide - reduced in the cytosol. 2-oxoisovalerate dehydrogenase (acylating; 3-methyl-2-oxobutanoate) (EC 1.2.1.25), no gene assigned.
- dihydrolipoamide + isobutyryl-CoA(4-) <=> S-(2-Methylpropanoyl)-dihydrolipoamide + Coenzyme A in the cytosol. 2-methylpropanoyl-coa[c]:enzyme N6-(dihydrolipoyl)lysine, encoded by 349741.23.peg.1044.
- 2-Oxoglutarate + L-valine <=> 3-methyl-2-oxobutanoate + L-glutamate(1-) in the cytosol. Valine Transaminase (EC 2.6.1.42, 2.6.1.6), encoded by 349741.23.peg.849.
- pyruvate + L-valine <=> 3-methyl-2-oxobutanoate + L-alanine in the cytosol. Valine-pyruvate aminotransferase, reversible (EC 2.6.1.66), encoded by 349741.23.peg.1756.
- 2-Oxoglutarate + L-isoleucine <=> 3-methyl-2-oxopentanoate + L-glutamate(1-) in the cytosol. Isoleucine Transaminase (EC 2.6.1.42), encoded by 349741.23.peg.849.
- 3-methyl-2-oxopentanoate + Coenzyme A + Nicotinamide adenine dinucleotide => 2-methylbutanoyl-CoA(4-) + carbon dioxide + Nicotinamide adenine dinucleotide - reduced in the cytosol. 2-oxoisovalerate dehydrogenase (acylating; 3-methyl-2-oxopentanoate) (EC 1.2.1, 1.2.1.25), no gene assigned.
- 2-Oxoglutarate + L-leucine <=> 4-methyl-2-oxopentanoate + L-glutamate(1-) in the cytosol. Leucine Transaminase (EC 2.6.1.42, 2.6.1.6, 2.6.1.67), encoded by 349741.6.peg.821.
- Acetyl-CoA + Water + pyruvate => (R)-2-Methylmalate + Coenzyme A + proton in the cytosol. citramalate synthase, encoded by 349741.23.peg.2416.
- 3-Carboxy-2-hydroxy-4-methylpentanoate + Nicotinamide adenine dinucleotide <=> 3-Carboxy-4-methyl-2-oxopentanoate + proton + Nicotinamide adenine dinucleotide - reduced in the cytosol. 3-isopropylmalate dehydrogenase (EC 1.1.1.85), encoded by 349741.23.peg.926.
- 3-Carboxy-2-hydroxy-4-methylpentanoate <=> 2-Isopropylmaleate + Water in the cytosol. 3-isopropylmalate dehydratase (EC 4.2.1.33), encoded by 349741.23.peg.777 and 349741.23.peg.778.
- 2-Isopropylmaleate + Water <=> 3-Carboxy-3-hydroxy-4-methylpentanoate in the cytosol. 2-isopropylmalate hydratase (EC 4.2.1.33), encoded by 349741.23.peg.777 and 349741.23.peg.778.
- (R)-2,3-Dihydroxy-3-methylbutanoate + Nicotinamide adenine dinucleotide phosphate <=> (S)-2-Acetolactate + proton + Nicotinamide adenine dinucleotide phosphate - reduced in the cytosol. ketol-acid reductoisomerase (2,3-dihydroxy-3-methylbutanoate) (EC 1.1.1.383, 1.1.1.86), encoded by 349741.23.peg.1391.
- (S)-2-Acetolactate + Thiamine diphosphate <=> Hydroxy ethyl Thiamin diphosphate + pyruvate in the cytosol. 2-Acetolactate pyruvate-lyase (carboxylating) (EC 2.2.1.6), encoded by 349741.23.peg.1956 and 349741.23.peg.955.
- 2-Oxobutanoate + Hydroxy ethyl Thiamin diphosphate <=> (S)-2-Aceto-2-hydroxybutanoate + Thiamine diphosphate in the cytosol. (S)-2-Aceto-2-hydroxybutanoate pyruvate-lyase (carboxylating), encoded by 349741.23.peg.1956 and 349741.23.peg.955.
- (S)-2-Aceto-2-hydroxybutanoate <=> (R)-3-Hydroxy-3-methyl-2-oxopentanoate in the cytosol. (S)-2-Aceto-2-hydroxybutanoate isomerase, encoded by 349741.23.peg.1391.
- (R)-2,3-Dihydroxy-3-methylpentanoate + Nicotinamide adenine dinucleotide phosphate <=> (R)-3-Hydroxy-3-methyl-2-oxopentanoate + proton + Nicotinamide adenine dinucleotide phosphate - reduced in the cytosol. (R)-2,3-Dihydroxy-3-methylpentanoate:NADP+ oxidoreductase, encoded by 349741.23.peg.1391.
- (S)-2-Aceto-2-hydroxybutanoate + proton + Nicotinamide adenine dinucleotide phosphate - reduced <=> (R)-2,3-Dihydroxy-3-methylpentanoate + Nicotinamide adenine dinucleotide phosphate in the cytosol. ketol-acid reductoisomerase (2-Acetolactate) (EC 1.1.1.86), encoded by 349741.23.peg.1391.
- (R)-2,3-Dihydroxy-3-methylpentanoate => 3-methyl-2-oxopentanoate + Water in the cytosol. Dihydroxy-acid dehydratase (2,3-dihydroxy-3-methylpentanoate) (EC 4.2.1.9), encoded by 349741.23.peg.1313.
- proton + pyruvate + Thiamine diphosphate => carbon dioxide + Hydroxy ethyl Thiamin diphosphate in the cytosol. pyruvatethiamin diphosphate acetaldehydetransferase, encoded by 349741.23.peg.1956 and 349741.23.peg.955.
- S-Acetyldihydrolipoamide + Thiamine diphosphate => Hydroxy ethyl Thiamin diphosphate + lipoamide in the cytosol. Lipoamide synthase, encoded by 349741.23.peg.1045 and 349741.23.peg.1046.
- (S)-2-Acetolactate <=> 2-Oxo-3-hydroxyisovalerate in the cytosol. (S)-2-Acetolactate isomerase, encoded by 349741.23.peg.1391.
- (R)-2,3-Dihydroxy-3-methylbutanoate + Nicotinamide adenine dinucleotide phosphate <=> 2-Oxo-3-hydroxyisovalerate + proton + Nicotinamide adenine dinucleotide phosphate - reduced in the cytosol. ketol-acid reductoisomerase (2,3-dihydroxy-3-methylbutanoate), encoded by 349741.23.peg.1391.
- proton + (S)-methylmalonyl-CoA(5-) => carbon dioxide + Propanoyl-CoA in the cytosol. Methylmalonyl Coenzyme A Decarboxylase (EC 4.1.1.41, 4.1.1.9), no gene assigned.